Pentose phosphate pathway in Salmonella enterica subsp enterica serovar Saintpaul str SARA23
Subsystem of AGORA2 Salmonella enterica subsp enterica serovar Saintpaul str SARA23, a genome-scale metabolic model of Salmonella enterica subsp enterica serovar Saintpaul str SARA23, version 2.01. It holds 32 reactions and 50 genes.

reaction | equation | compartment | EC | gene rule | PMID
5-dehydro-D-gluconate reductase | 5-Dehydro-D-gluconate + H+ + NADPH <=> D-gluconate + NADP+ | cytosol | 1.1.1.69 | SESPA_RS08415 or WP_000998688.1 | -
D-Glucono-1,5-lactone lactonohydrolase | Gluconolactone + H2O <=> D-gluconate + H+ | cytosol | 3.1.1.17 | WP_000210996.1 | -
Gluconate dehydratase | D-gluconate => 2-Dehydro-3-deoxy-D-gluconate + H2O | cytosol | 4.2.1.39 | SESPA_RS25790 or WP_001273716.1 | -
gluconokinase | ATP + D-gluconate => 6-Phospho-D-gluconate + ADP + H+ | cytosol | 2.7.1.12 | (WP_000108342.1 or SESPA_RS08425 or SESPA_RS25045) or (SESPA_RS08425 or SESPA_RS25045 or WP_000108342.1) | -
6-phosphogluconate dehydratase | 6-Phospho-D-gluconate => 2-Dehydro-3-deoxy-D-gluconate 6-phosphate + H2O | cytosol | 4.2.1.12 | 439846.4.2414_2.peg | -
2-dehydro-3-deoxy-phosphogluconate aldolase | 2-Dehydro-3-deoxy-D-gluconate 6-phosphate => Glyceraldehyde 3-phosphate + Pyruvate | cytosol | 4.1.2.14 | - | -
Transaldolase | Glyceraldehyde 3-phosphate + Sedoheptulose 7-phosphate <=> D-Erythrose 4-phosphate + D-Fructose 6-phosphate | cytosol | 2.2.1.2 | 439846.4.3017_41.peg or 439846.4.488_41.peg | -
Sedoheptulose 1,7-bisphosphate D-glyceraldehyde-3-phosphate-lyase | Sedoheptulose 1,7-bisphosphate <=> Dihydroxyacetone phosphate + D-Erythrose 4-phosphate | cytosol | 4.1.2.13 | SESPA_RS22760 or SESPA_RS06050 | -
Transketolase | D-Erythrose 4-phosphate + D-xylulose 5-phosphate(2-) <=> D-Fructose 6-phosphate + Glyceraldehyde 3-phosphate | cytosol | 2.2.1.1 | 439846.4.2886_43.peg or 439846.4.2887_44.peg or 439846.4.3018_42.peg or 439846.4.3555_42.peg | -
D-xylulose-5-phosphate:thiamin diphosphate glycolaldehydetransferase | H+ + Thiamine diphosphate + D-xylulose 5-phosphate(2-) <=> alpha,beta-Dihydroxyethyl-ThDP + Glyceraldehyde 3-phosphate | cytosol | - | WP_000006779.1 | -
Transketolase | alpha-D-Ribose 5-phosphate + D-xylulose 5-phosphate(2-) <=> Glyceraldehyde 3-phosphate + Sedoheptulose 7-phosphate | cytosol | 2.2.1.1 | 439846.4.2886_43.peg or 439846.4.2887_44.peg or 439846.4.3018_42.peg or 439846.4.3555_42.peg | -
ATPSedoheptulose 7-phosphate 1-phosphotransferase | ATP + Sedoheptulose 7-phosphate => ADP + H+ + Sedoheptulose 1,7-bisphosphate | cytosol | 2.7.1.11 | SESPA_RS27475 | -
Phosphogluconate Dehydrogenase | 6-Phospho-D-gluconate + NADP+ => CO2 + NADPH + D-ribulose 5-phosphate(2-) | cytosol | 1.1.1.351, 1.1.1.44 | 439846.4.2614_18.peg | -
Ribulose 5-Phosphate 3-Epimerase | D-ribulose 5-phosphate(2-) <=> D-xylulose 5-phosphate(2-) | cytosol | 5.1.3.1 | (SESPA_RS27550 or SESPA_RS24765 or WP_000816285.1) or (SESPA_RS18660 or WP_001519907.1) | -
Ribose-5-Phosphate Isomerase | alpha-D-Ribose 5-phosphate <=> D-ribulose 5-phosphate(2-) | cytosol | 5.3.1.6 | - | -
Deoxyribokinase | ATP + 2-deoxy-D-ribose => 2-deoxy-D-ribose 5-phosphate(2-) + ADP + H+ | cytosol | 2.7.1.15 | WP_000350272.1 or WP_000844728.1 or SESPA_RS26235 or WP_001520529.1 or SESPA_RS26665 | -
Deoxyribose-Phosphate Aldolase | 2-deoxy-D-ribose 5-phosphate(2-) => Acetaldehyde + Glyceraldehyde 3-phosphate | cytosol | 4.1.2.4 | - | -
2-Deoxy-D-Ribose 1-Phosphate 1, 5-Phosphomutase Ec:5.4.2.7 | 2-Deoxy-D-ribose 1-phosphate <=> 2-deoxy-D-ribose 5-phosphate(2-) | cytosol | 5.4.2.7 | (WP_000816454.1 or SESPA_RS08830) or SESPA_RS07725 | -
glucose 6-phosphate dehydrogenase | D-Glucose 6-phosphate + NADP+ => 6-phospho-D-glucono-1,5-lactone + H+ + NADPH | cytosol | - | SESPA_RS17660 or (WP_000301711.1 or WP_000240832.1) | -
6-Phosphogluconolactonase | 6-phospho-D-glucono-1,5-lactone + H2O => 6-Phospho-D-gluconate + H+ | cytosol | 3.1.1.31 | 439846.4.1282_32.peg | -
Glucose dehydrogenase (ubiquinone-8 as acceptor), periplasmatic | D-glucose [periplasm] + H2O [periplasm] + Ubiquinone-8 [cytosol] => D-gluconate [periplasm] + H+ [periplasm] + Ubiquinol-8 [cytosol] | several | - | - | -
beta-D-Glucose:quinone 1-oxoreductase (menaquinone) | beta D-glucose + Menaquinone 8 <=> Gluconolactone + Menaquinol 8 | cytosol | - | 439846.4.1361_17.peg or 439846.4.662_17.peg | -
beta-D-Glucose:quinone 1-oxoreductase (ubiquinone), irreversible | beta D-glucose + Ubiquinone-8 => Gluconolactone + Ubiquinol-8 | cytosol | - | 439846.4.1361_17.peg or 439846.4.662_17.peg | -
ATP:Sedoheptulose 1-Phosphotransferase | Sedoheptulose + ATP <=> Sedoheptulose 1-phosphate + ADP + H+ | cytosol | 2.7.1.3 | SESPA_RS27820 | -
L-idonate 5-dehydrogenase | 5-Dehydro-D-gluconate + H+ + NADH <=> L-Idonate + NAD+ | cytosol | 1.1.1.264 | (WP_000453356.1 or SESPA_RS08420) or (SESPA_RS08420 or WP_000453356.1) | -
L-indonate 5-dehydrogenase (NADP) | 5-Dehydro-D-gluconate + H+ + NADPH => L-Idonate + NADP+ | cytosol | 1.1.1.264 | (SESPA_RS08420 or WP_000453356.1) or (WP_000453356.1 or SESPA_RS08420) | -
Phosphopentomutase | alpha-D-Ribose 1-phosphate <=> alpha-D-Ribose 5-phosphate | cytosol | 5.4.2.-, 5.4.2.2, 5.4.2.7 | (SESPA_RS08830 or WP_000816454.1) or SESPA_RS07725 | -
Phosphoribosylpyrophosphate Synthetase | ATP + alpha-D-Ribose 5-phosphate <=> AMP + H+ + 5-Phospho-alpha-D-ribose 1-diphosphate | cytosol | 2.7.6.1 | (SESPA_RS17180 or WP_001518537.1) or WP_000226838.1 | -
Ribokinase | ATP + D-ribose => ADP + H+ + alpha-D-Ribose 5-phosphate | cytosol | 2.7.1.15 | SESPA_RS26235 or WP_001520529.1 or SESPA_RS26665 or WP_000350272.1 or WP_000844728.1 | -
D-Ribulokinase | ATP + D-ribulose => ADP + H+ + D-ribulose 5-phosphate(2-) | cytosol | 2.7.1.47 | (SESPA_RS09455 or WP_000951802.1) or (WP_001182150.1 or SESPA_RS18900) | -
L-ribulokinase (L-ribulose) | ATP + L-Ribulose => ADP + H+ + L-Ribulose 5-phosphate | cytosol | 2.7.1.16 | SESPA_RS09455 or WP_000951802.1 | -
Xylulokinase | ATP + D-xylulose => ADP + H+ + D-xylulose 5-phosphate(2-) | cytosol | 2.7.1.17 | SESPA_RS25605 | -